One subsystem of bin52.mdl (vicru93/Community-scale-metabolic-modelling-in-AD), a genome-scale metabolic model of an organism or community that the file does not name: 9 reactions and 8 genes.
The model file names no subsystems; reactions are grouped by the subsystem or pathway that their identifiers have in BiGG, VMH, KEGG or MetaCyc, so a group may be only a fragment of its pathway.

1. L-arginine carboxy-lyase (agmatine-forming), EC 4.1.1.19
   L-Arginine + H+ => CO2 + Agmatine  (cytosol)
   Genes: bin52.fa_assembly.RAST.CDS.12 and bin52.fa_assembly.RAST.CDS.12_mRNA

2. N2-Acetyl-L-ornithine amidohydrolase, EC 3.5.1.14, 3.5.1.16
   H2O + N-Acetylornithine <=> Acetate + Ornithine  (cytosol)
   Genes: bin52.fa_assembly.RAST.CDS.269 and bin52.fa_assembly.RAST.CDS.269_mRNA

3. N-acetyl-L-citrulline amidohydrolase, EC 3.5.1.16
   H2O + N-Acetyl-L-citrulline <=> Acetate + Citrulline  (cytosol)
   Genes: bin52.fa_assembly.RAST.CDS.269 and bin52.fa_assembly.RAST.CDS.269_mRNA

4. Carbamoyl-phosphate:L-ornithine carbamoyltransferase, EC 2.1.3.3
   Ornithine + Carbamoylphosphate => Phosphate + H+ + Citrulline  (cytosol)
   Genes: bin52.fa_assembly.RAST.CDS.794_mRNA and bin52.fa_assembly.RAST.CDS.794

5. L-ornithine carboxy-lyase (putrescine-forming), EC 4.1.1.17
   Ornithine + H+ => CO2 + Putrescine  (cytosol)

6. N-Carbamoylputrescine amidohydrolase, EC 3.5.1.53
   H2O + 2 H+ + N-Carbamoylputrescine => CO2 + NH3 + Putrescine  (cytosol)
   Genes: bin52.fa_assembly.RAST.CDS.13_mRNA and bin52.fa_assembly.RAST.CDS.13

7. L-glutamate 5-semialdehyde dehydratase (spontaneous)
   L-Glutamate5-semialdehyde => H2O + H+ + 1-Pyrroline-5-carboxylate  (cytosol)

8. Proline dehydrogenase, EC 1.5.99.8
   FADH2 + 1-Pyrroline-5-carboxylate => FAD + L-Proline  (cytosol)

9. rxn05129
   Phosphocreatine => Phosphate + Creatinine  (cytosol)

Subsystem: Arginine and proline metabolism